One subsystem of AGORA2 Salmonella enterica subsp enterica serovar Hartford str 2012K 0272, a genome-scale metabolic model of Salmonella enterica subsp enterica serovar Hartford str 2012K 0272, version 2.01: 3 reactions and 2 genes.

reaction | equation | compartment | EC | gene rule | PMID
6, 7-Dihydropteridine Reductase | 6,7-dihydrobiopterin + H+ + NADH → NAD+ + 5,6,7,8-tetrahydrobiopterin | cytosol | 1.5.1.34 | L092_RS0122800 | -
GTP Cyclohydrolase I | GTP + H2O → 7,8-dihydroneopterin 3-triphosphate(4-) + Formate + H+ | cytosol | 3.5.4.16 | 1328329.3.522_1.peg | -
NADPH:6, 7-Dihydropteridine Oxidoreductase Ec:1.5.1.34 | 6,7-dihydrobiopterin + H+ + NADPH → NADP+ + 5,6,7,8-tetrahydrobiopterin | cytosol | - | L092_RS0122800 | -

Subsystem: Tetrahydrobiopterin metabolism